Cardiolipin Biosynthesis CL(16:0/20:4(5Z,8Z,11Z,14Z)/22:5(4Z,7Z,10Z,13Z,16Z)/18:4(6Z,9Z,12Z,15Z)) (SMP0207521)

Organism: Homo sapiens
Category: Metabolite Pathway / Metabolic

Description
Cardiolipin (CL) is an important component of the inner mitochondrial membrane where it constitutes about 20% of the total lipid composition. It is essential for the optimal function of numerous enzymes that are involved in mitochondrial energy metabolism (Wikipedia). Cardiolipin biosynthesis occurs mainly in the mitochondria, but there also exists an alternative synthesis route for CDP-diacylglycerol that takes place in the endoplasmic reticulum. This second route may supplement this pathway. All membrane-localized enzymes are coloured dark green in the image. First, dihydroxyacetone phosphate (or glycerone phosphate) from glycolysis is used by the cytosolic enzyme glycerol-3-phosphate dehydrogenase [NAD(+)] to synthesize sn-glycerol 3-phosphate. Second, the mitochondrial outer membrane enzyme glycerol-3-phosphate acyltransferase esterifies an acyl-group to the sn-1 position of sn-glycerol 3-phosphate to form 1-acyl-sn-glycerol 3-phosphate (lysophosphatidic acid or LPA). Third, the enzyme 1-acyl-sn-glycerol-3-phosphate acyltransferase converts LPA into phosphatidic acid (PA or 1,2-diacyl-sn-glycerol 3-phosphate) by esterifying an acyl-group to the sn-2 position of the glycerol backbone. PA is then transferred to the inner mitochondrial membrane to continue cardiolipin synthesis. Fourth, magnesium-dependent phosphatidate cytidylyltransferase catalyzes the conversion of PA into CDP-diacylglycerol. Fifth, CDP-diacylglycerol--glycerol-3-phosphate 3-phosphatidyltransferase synthesizes phosphatidylglycerophosphate (PGP). Sixth, phosphatidylglycerophosphatase and protein-tyrosine phosphatase dephosphorylates PGP to form phosphatidylglycerol (PG). Last, cardiolipin synthase catalyzes the synthesis of cardiolipin by transferring a phosphatidyl group from a second CDP-diacylglycerol to PG. It requires a divalent metal cation cofactor.

Reactions among these elements
1. Dihydroxyacetone phosphate + NADH => Glycerol 3-phosphate + NAD; enzyme: Glycerol-3-phosphate dehydrogenase [NAD(+)], cytoplasmic (GPD1)
2. LysoPA(16:0/0:0) + Arachidonyl-CoA => PA(16:0/20:4(5Z,8Z,11Z,14Z)) + Coenzyme A; enzyme: 1-Acyl-sn-glycerol-3-phosphate acyltransferase epsilon (AGPAT5)
3. Cytidine triphosphate + PA(16:0/20:4(5Z,8Z,11Z,14Z)) => Pyrophosphate + CDP-DG(16:0/20:4(5Z,8Z,11Z,14Z)); enzyme: Phosphatidate cytidylyltransferase 2 (CDS2)
4. CDP-DG(16:0/20:4(5Z,8Z,11Z,14Z)) + Glycerol 3-phosphate => PGP(16:0/20:4(5Z,8Z,11Z,14Z)) + Cytidine monophosphate; enzyme: CDP-diacylglycerol--glycerol-3-phosphate 3-phosphatidyltransferase, mitochondrial (PGS1)

Proteins
Glycerol-3-phosphate dehydrogenase [NAD(+)], cytoplasmic (GPD1, P21695); 1-Acyl-sn-glycerol-3-phosphate acyltransferase epsilon (AGPAT5, Q9NUQ2); Phosphatidate cytidylyltransferase 2 (CDS2, O95674); CDP-diacylglycerol--glycerol-3-phosphate 3-phosphatidyltransferase, mitochondrial (PGS1, Q32NB8); Phosphatidylglycerophosphatase and protein-tyrosine phosphatase 1 (PTPMT1, Q8WUK0); Cardiolipin synthase (CRLS1, Q9UJA2); Glycerol-3-phosphate acyltransferase

Genes in the diagram
GPAM

Metabolites
Arachidonyl-CoA; CDP-DG(16:0/20:4(5Z,8Z,11Z,14Z)); Coenzyme A; Cytidine monophosphate; Cytidine triphosphate; Dihydroxyacetone phosphate; Glycerol 3-phosphate; Hydrogen Ion; LysoPA(16:0/0:0); NAD; NADH; PA(16:0/20:4(5Z,8Z,11Z,14Z)); PG(16:0/16:0); PGP(16:0/20:4(5Z,8Z,11Z,14Z)); Phosphate; Pyrophosphate; Water

References
PMID 16678169, PMID 21173190, PMID 22409430, PMID 16460752, PMID 24549054, PMID 7772607, PMID 14702039, PMID 17974005